AGORA2 Salmonella enterica subsp enterica serovar Montevideo str 80959 06: Glycine, serine, alanine, and threonine metabolism
Organism: Salmonella enterica subsp enterica serovar Montevideo str 80959 06
18 reactions and 25 genes.

1. aspartate kinase, irreversible
   L-aspartate + ATP => 4-Phospho-L-aspartate + ADP  (cytosol)
   Genes: 763922.3.1165.peg or 763922.3.1947.peg or 763922.3.2880.peg

2. aspartate-semialdehyde dehydrogenase, EC 1.2.1.11
   L-Aspartate 4-semialdehyde + NADP+ + phosphate <=> 4-Phospho-L-aspartate + H+ + NADPH  (cytosol)
   Genes: 763922.3.1313_2.peg or 763922.3.1560_2.peg
   MetaNetX MNXR832

3. Choline sulfate sulfohydrolase, EC 3.1.6.6
   Choline sulfate + H2O => Choline + H+ + sulfate  (cytosol)
   Genes: SEEM906_RS0123365
   MetaNetX MNXR1156

4. homoserine dehydrogenase (NADH), EC 1.1.1.3
   L-homoserine + NAD+ <=> L-Aspartate 4-semialdehyde + H+ + NADH  (cytosol)
   Genes: 763922.3.1947_1.peg or 763922.3.2880_1.peg
   MetaNetX MNXR3044

5. homoserine dehydrogenase (NADPH), EC 1.1.1.3
   L-homoserine + NADP+ <=> L-Aspartate 4-semialdehyde + H+ + NADPH  (cytosol)
   Genes: 763922.3.1947.peg or 763922.3.2880.peg
   MetaNetX MNXR3045

6. homoserine kinase, EC 2.7.1.39
   ATP + L-homoserine => ADP + H+ + O-phosphonato-L-homoserine(2-)  (cytosol)
   Genes: 763922.3.1948_6.peg or 763922.3.1949_6.peg
   Rhea 13988; KEGG R01771; MetaNetX MNXR100737

7. Threonine Synthase, EC 4.2.3.1
   H2O + O-phosphonato-L-homoserine(2-) => phosphate + L-threonine  (cytosol)
   Genes: 763922.3.1950.peg
   KEGG R01466; MetaNetX MNXR104846

8. Threonine aldolase
   L-threonine => Acetaldehyde + Glycine  (cytosol)
   Genes: 763922.3.2135.peg

9. glycine-cleavage complex, EC 1.4.4.2
   Glycine + H+ + Lipoylprotein => S-Aminomethyldihydrolipoylprotein + CO2  (cytosol)
   Genes: SEEM906_RS24250
   MetaNetX MNXR55549

10. glycine cleavage complex, EC 2.1.2.10
   S-Aminomethyldihydrolipoylprotein + 5,6,7,8-Tetrahydrofolate => Dihydrolipolprotein + 5,10-Methylenetetrahydrofolate + Ammonium  (cytosol)
   Genes: SEEM906_RS24240 and SEEM906_RS24245
   MetaNetX MNXR82977

11. glycine-cleavage complex, EC 1.8.1.4
   Dihydrolipolprotein + NAD+ => H+ + Lipoylprotein + NADH  (cytosol)
   Genes: (SEEM906_RS24245 and SEEM906_RS24250) or unknown genes and SEEM906_RS24245)
   MetaNetX MNXR2572

12. Glycine Hydroxymethyltransferase, Reversible, EC 2.1.2.1
   L-serine + 5,6,7,8-Tetrahydrofolate <=> Glycine + H2O + 5,10-Methylenetetrahydrofolate  (cytosol)
   Genes: 763922.3.872.peg
   Rhea 15484; KEGG R00945; MetaNetX MNXR100142

13. glycine C-acetyltransferase irreversible
   Acetyl-CoA + Glycine => L-2-amino-3-oxobutanoic acid + CoA  (cytosol)
   Genes: 763922.3.3381_4.peg

14. L-threonine dehydrogenase, EC 1.1.1.103
   NAD+ + L-threonine => L-2-amino-3-oxobutanoic acid + H+ + NADH  (cytosol)
   Genes: 763922.3.3380.peg
   MetaNetX MNXR69968

15. L-Threonine Deaminase, EC 4.3.1.19
   L-threonine => 2-Oxobutanoate + Ammonium  (cytosol)
   Genes: 763922.3.4534_3.peg or 763922.3.803_2.peg
   KEGG R00996; MetaNetX MNXR104714

16. Phosphoserine Transaminase, EC 2.6.1.52
   3-phosphonatooxypyruvate(3-) + L-glutamate => 2-Oxoglutarate + O-Phospho-L-serine  (cytosol)
   Genes: 763922.3.2678_2.peg
   Rhea 14332; KEGG R04173; MetaNetX MNXR103225

17. Phosphoserine Phosphatase (L-Serine), EC 3.1.3.3
   H2O + O-Phospho-L-serine => phosphate + L-serine  (cytosol)
   Genes: 763922.3.1922_4.peg or 763922.3.1923_4.peg or 763922.3.3270_4.peg
   Rhea 21211; KEGG R00582; MetaNetX MNXR103260

18. d_Serine deaminase, EC 4.3.1.18
   D-serine => Ammonium + Pyruvate  (cytosol)
   Genes: SEEM906_RS39860
   MetaNetX MNXR84189

Genes: 763922.3.1313_2.peg, 763922.3.1560_2.peg, 763922.3.1165.peg, 763922.3.1947.peg, 763922.3.2880.peg, SEEM906_RS0123365, SEEM906_RS24250, SEEM906_RS24240, SEEM906_RS24245, 763922.3.872.peg, 763922.3.3381_4.peg, 763922.3.1947_1.peg, 763922.3.2880_1.peg, 763922.3.1948_6.peg, 763922.3.1949_6.peg, 763922.3.2678_2.peg, 763922.3.1922_4.peg, 763922.3.1923_4.peg, 763922.3.3270_4.peg, SEEM906_RS39860, 763922.3.2135.peg, 763922.3.3380.peg, 763922.3.4534_3.peg, 763922.3.803_2.peg, 763922.3.1950.peg